Biosynthesis of nucleotide sugars - Corynebacterium breve
KEGG pathway cbre01250
Organism: Corynebacterium breve (Prokaryotes > Bacteria > Actinomycetota > Corynebacterium)
Projected from a reference pathway through KEGG orthologs, so not all of it need apply to this organism.
Class: Pathway map

[UDP-MurNAc biosynthesis, Fru-6P => UDP-MurNAc (module M00995, complete in this genome)]
1. D-Fructose 6-phosphate => D-Glucosamine 6-phosphate. L-Glutamine + D-Fructose 6-phosphate <=> L-Glutamate + D-Glucosamine 6-phosphate (R00768, EC 2.6.1.16). Catalysed by glutamine---fructose-6-phosphate transaminase (isomerizing): glmS (QP027_01740).
2. D-Glucosamine 6-phosphate => alpha-D-Glucosamine 1-phosphate. alpha-D-Glucosamine 1-phosphate <=> D-Glucosamine 6-phosphate (R02060, EC 5.4.2.10). Catalysed by phosphoglucosamine mutase: glmM (QP027_01715).
3. alpha-D-Glucosamine 1-phosphate => N-Acetyl-alpha-D-glucosamine 1-phosphate. Acetyl-CoA + alpha-D-Glucosamine 1-phosphate <=> CoA + N-Acetyl-alpha-D-glucosamine 1-phosphate (R05332, EC 2.3.1.157). Catalysed by bifunctional UDP-N-acetylglucosamine pyrophosphorylase / glucosamine-1-phosphate N-acetyltransferase: glmU (QP027_03575).
4. N-Acetyl-alpha-D-glucosamine 1-phosphate => UDP-N-acetyl-alpha-D-glucosamine. UTP + N-Acetyl-alpha-D-glucosamine 1-phosphate <=> Diphosphate + UDP-N-acetyl-alpha-D-glucosamine (R00416, EC 2.7.7.23). Catalysed by bifunctional UDP-N-acetylglucosamine pyrophosphorylase / glucosamine-1-phosphate N-acetyltransferase: glmU.
5. UDP-N-acetyl-alpha-D-glucosamine => UDP-N-acetyl-3-(1-carboxyvinyl)-D-glucosamine. Phosphoenolpyruvate + UDP-N-acetyl-alpha-D-glucosamine <=> UDP-N-acetyl-3-(1-carboxyvinyl)-D-glucosamine + Orthophosphate (R00660, EC 2.5.1.7). Catalysed by UDP-N-acetylglucosamine 1-carboxyvinyltransferase: murA (QP027_09225).
6. UDP-N-acetyl-3-(1-carboxyvinyl)-D-glucosamine => UDP-N-acetylmuramate. UDP-N-acetylmuramate + NAD+ <=> UDP-N-acetyl-3-(1-carboxyvinyl)-D-glucosamine + NADH + H+ (R03191, EC 1.3.1.98). Catalysed by UDP-N-acetylmuramate dehydrogenase: QP027_00910. Alternatively: UDP-N-acetylmuramate + NADP+ <=> UDP-N-acetyl-3-(1-carboxyvinyl)-D-glucosamine + NADPH + H+ (R03192, EC 1.3.1.98). Catalysed by UDP-N-acetylmuramate dehydrogenase: QP027_00910.

[UDP-Glc biosynthesis, Glc => UDP-Glc (module M00549, complete in this genome)]
1. alpha-D-Glucose => alpha-D-Glucose 6-phosphate. ATP + alpha-D-Glucose <=> ADP + alpha-D-Glucose 6-phosphate (R01786, EC 2.7.1.2). Catalysed by glucokinase: QP027_07595. Alternatively: Polyphosphate + alpha-D-Glucose <=> Polyphosphate + alpha-D-Glucose 6-phosphate (R02189, EC 2.7.1.63). Catalysed by polyphosphate glucokinase: QP027_06330.
2. alpha-D-Glucose 6-phosphate => D-Glucose 1-phosphate. D-Glucose 1-phosphate <=> alpha-D-Glucose 6-phosphate (R00959, EC 5.4.2.2). Catalysed by phosphoglucomutase: pgm (QP027_09170).
3. D-Glucose 1-phosphate => UDP-glucose. UTP + D-Glucose 1-phosphate <=> Diphosphate + UDP-glucose (R00289, EC 2.7.7.9). Catalysed by UTP--glucose-1-phosphate uridylyltransferase: QP027_03230.

[dTDP-L-Rha biosynthesis, Glc-1P => dTDP-L-Rha (module M00793, complete in this genome)]
1. D-Glucose 1-phosphate => dTDP-glucose. dTTP + D-Glucose 1-phosphate <=> Diphosphate + dTDP-glucose (R02328, EC 2.7.7.24). Catalysed by glucose-1-phosphate thymidylyltransferase: rfbA (QP027_00800).
2. dTDP-glucose => dTDP-4-oxo-6-deoxy-D-glucose. dTDP-glucose <=> dTDP-4-oxo-6-deoxy-D-glucose + H2O (R06513, EC 4.2.1.46). Catalysed by dTDP-glucose 4,6-dehydratase: rfbB (QP027_00810).
3. dTDP-4-oxo-6-deoxy-D-glucose <=> dTDP-4-dehydro-beta-L-rhamnose (R06514, EC 5.1.3.13). Catalysed by dTDP-4-dehydrorhamnose 3,5-epimerase/reductase: rfbD (QP027_00805).
4. dTDP-4-dehydro-beta-L-rhamnose => dTDP-L-rhamnose. dTDP-L-rhamnose + NADP+ <=> dTDP-4-dehydro-beta-L-rhamnose + NADPH + H+ (R02777, EC 1.1.1.133). Catalysed by dTDP-4-dehydrorhamnose 3,5-epimerase/reductase: rfbD.

[GDP-Man biosynthesis, Fru-6P => GDP-Man (module M01000, complete in this genome)]
1. D-Fructose 6-phosphate <=> D-Mannose 6-phosphate. D-Mannose 6-phosphate <=> D-Fructose 6-phosphate (R00772, EC 5.3.1.8). Catalysed by mannose-6-phosphate isomerase: manA (QP027_02345).
2. D-Mannose 6-phosphate <=> D-Mannose 1-phosphate (R01818, EC 5.4.2.8). Catalysed by phosphomannomutase: QP027_02335.
3. D-Mannose 1-phosphate => GDP-mannose. GTP + D-Mannose 1-phosphate <=> Diphosphate + GDP-mannose (R00885, EC 2.7.7.13). Catalysed by mannose-1-phosphate guanylyltransferase: QP027_02315.

[UDP-Galf biosynthesis, UDP-Glc => UDP-Galf (module M01004, complete in this genome)]
1. UDP-glucose <=> UDP-alpha-D-galactose (R00291, EC 5.1.3.2). Catalysed by UDP-glucose 4-epimerase: QP027_00775, galE (QP027_06385).
2. UDP-alpha-D-galactose <=> UDP-alpha-D-galactofuranose (R00505, EC 5.4.99.9). Catalysed by UDP-galactopyranose mutase: glf (QP027_10510).

[Further reactions]
* UDP-glucose => UDP-glucuronate. UDP-glucose + H2O + 2 NAD+ <=> UDP-glucuronate + 2 NADH + 2 H+ (R00286, EC 1.1.1.22). Catalysed by UDPglucose 6-dehydrogenase: QP027_10290.
* alpha-D-Galactose => alpha-D-Galactose 1-phosphate. ATP + alpha-D-Galactose <=> ADP + alpha-D-Galactose 1-phosphate (R01092, EC 2.7.1.6). Catalysed by galactokinase: QP027_07810.
* D-Glucose 1-phosphate => ADP-glucose. ATP + D-Glucose 1-phosphate <=> Diphosphate + ADP-glucose (R00948, EC 2.7.7.27). Catalysed by glucose-1-phosphate adenylyltransferase: glgC (QP027_04035).
* alpha-D-Glucose 6-phosphate <=> D-Fructose 6-phosphate (R13199, EC 5.3.1.9). Catalysed by glucose-6-phosphate isomerase: pgi (QP027_02990).
* UDP-glucose => UDP-6-sulfoquinovose. UDP-glucose + Sulfite <=> UDP-6-sulfoquinovose + H2O (R05775, EC 3.13.1.1). Catalysed by UDP-sulfoquinovose synthase: QP027_03420.
* UDP-L-arabinose <=> UDP-L-arabinofuranose (R09009, EC 5.4.99.9). Catalysed by UDP-galactopyranose mutase: glf.
* D-Fructose => D-Fructose 6-phosphate. ATP + D-Fructose <=> ADP + D-Fructose 6-phosphate (R00760, EC 2.7.1.4). Catalysed by fructokinase: QP027_01450.

[Modules complete in this genome]
* UDP-Glc biosynthesis, Glc => UDP-Glc (M00549)
* dTDP-L-Rha biosynthesis, Glc-1P => dTDP-L-Rha (M00793)
* UDP-GlcNAc biosynthesis, prokaryotes, Fru-6P => UDP-GlcNAc (M00909)
* UDP-MurNAc biosynthesis, Fru-6P => UDP-MurNAc (M00995)
* UDP-Galf biosynthesis, UDP-Glc => UDP-Galf (M01004)
* GDP-Man biosynthesis, Fru-6P => GDP-Man (M01000)
